Fructose and mannose metabolism in Staphylococcus epidermidis VCU128
Subsystem of AGORA2 Staphylococcus epidermidis VCU128, a genome-scale metabolic model of Staphylococcus epidermidis VCU128, version 2.01. It holds 14 reactions and 25 genes.

1. ATP:erythritol 4-phosphotransferase
   ATP + Erythritol <-> ADP + D-Erythritol 4-phosphate  (cytosol)
   Genes: SEVCU128_RS11605 or WP_002489950.1

2. D-Fructose 1-Phosphate D-Glyceraldehyde-3-Phosphate-Lyase, EC 4.1.2.13
   D-Fructose 1-phosphate <-> Dihydroxyacetone phosphate + D-Glyceraldehyde  (cytosol)
   Genes: SEVCU128_RS01625

3. Triokinase, EC 2.7.1.28
   ATP + D-Glyceraldehyde -> ADP + Glyceraldehyde 3-phosphate + proton  (cytosol)
   Genes: SEVCU128_RS02605 or WP_002490617.1 or WP_002490754.1 or SEVCU128_RS00690

4. Fucokinase, EC 2.7.1.52
   ATP + L-fucose -> ADP + L-Fucose 1-phosphate + proton  (cytosol)
   Genes: SEVCU128_RS00465 or WP_002476306.1

5. Hexokinase (D-Mannose:ATP), EC 2.7.1.1, 2.7.1.7
   ATP + D-Mannose -> ADP + proton + D-Mannose 6-phosphate  (cytosol)

6. Mannose-6-Phosphate Isomerase, EC 5.3.1.8
   D-Mannose 6-phosphate <-> D-Fructose 6-phosphate  (cytosol)
   Genes: (SEVCU128_RS04210 or WP_002447815.1) or (WP_002476080.1 or SEVCU128_RS01530)

7. ADP:D-fructose-6-phosphate 1-phosphotransferase
   ADP + D-Fructose 6-phosphate <-> AMP + D-Fructose 1,6-bisphosphate + proton  (cytosol)
   Genes: WP_002490595.1 or SEVCU128_RS02210

8. ITP:D-fructose-6-phosphate 1-phosphotransferase
   D-Fructose 6-phosphate + ITP(3-) <-> D-Fructose 1,6-bisphosphate + proton + IDP(3-)  (cytosol)
   Genes: SEVCU128_RS06655 or SEVCU128_RS06650 or WP_002456016.1

9. UTP:D-Fructose-6-Phosphate 1-Phosphotransferase
   D-Fructose 6-phosphate + UTP -> D-Fructose 1,6-bisphosphate + proton + UDP  (cytosol)
   Genes: SEVCU128_RS06655 or WP_002456016.1 or SEVCU128_RS06650

10. Phosphomannomutase, EC 5.4.2.8
   D-Mannose 1-phosphate <-> D-Mannose 6-phosphate  (cytosol)
   Genes: SEVCU128_RS02400

11. salicylaldehyde:NAD+ oxidoreductase
   Water + Nicotinamide adenine dinucleotide + Salicylaldehyde <-> 2 proton + Nicotinamide adenine dinucleotide - reduced + Salicylic acid, o-Hydroxybenzoic acid  (cytosol)
   Genes: WP_002487000.1 or SEVCU128_RS11195

12. xylose isomerase, EC 5.3.1.5
   D-glucose <-> D-Fructose  (cytosol)
   Genes: WP_002490739.1 or SEVCU128_RS01390

13. Hexokinase (D-Fructose:ATP), EC 2.7.1.1, 2.7.1.4
   ATP + D-Fructose -> ADP + D-Fructose 6-phosphate + proton  (cytosol)
   Genes: WP_002490359.1 or SEVCU128_RS05630

14. UTP:D-Tagatose 6-phosphate 1-phosphotransferase
   D-Tagatose 6-phosphate + UTP <-> proton + D-Tagatose 1,6-biphosphate + UDP  (cytosol)
   Genes: SEVCU128_RS06655 or SEVCU128_RS06650 or WP_002456016.1

Genes: WP_002490595.1, SEVCU128_RS02210, SEVCU128_RS11605, WP_002489950.1, SEVCU128_RS01625, SEVCU128_RS00465, WP_002476306.1, WP_002490359.1, SEVCU128_RS05630, SEVCU128_RS06655, SEVCU128_RS06650, WP_002456016.1, SEVCU128_RS04210, WP_002447815.1, WP_002476080.1, SEVCU128_RS01530, SEVCU128_RS02400, WP_002487000.1, SEVCU128_RS11195, SEVCU128_RS02605, WP_002490617.1, WP_002490754.1, SEVCU128_RS00690, WP_002490739.1, SEVCU128_RS01390